Pathway: RNA polymerase - Enterobacter sp. T2
KEGG pathway enz03020
Organism: Enterobacter sp. T2 (Prokaryotes > Bacteria > Enterobacteria > Enterobacter)
Derived from the reference map by orthology, which does not show that the pathway is active here.
Only part of this genome's gene assignments is listed here.
Class: Genetic Information Processing > Transcription

Genes
rpoA (G0034_20835): DNA-directed RNA polymerase subunit alpha [K03040; EC 2.7.7.6]
rpoB (G0034_00970): DNA-directed RNA polymerase subunit beta [K03043; EC 2.7.7.6]
rpoC (G0034_00975): DNA-directed RNA polymerase subunit beta' [K03046; EC 2.7.7.6]
rpoZ (G0034_00425): DNA-directed RNA polymerase subunit omega [K03060; EC 2.7.7.6]
